One subsystem of Path2Models BMID000000140374, a genome-scale metabolic model of Pantoea ananatis (strain LMG 20103): 1 reaction and 4 genes.
The model assigns no subsystems; reactions are grouped by the KEGG pathway of their KEGG reaction, so a group may be only a fragment of its pathway. Arrows are two-way because the pipeline did not curate directions.

1. Acetyl-CoA:carbon-dioxide ligase (ADP-forming), EC 6.4.1.2
   H(+) + malonyl-CoA(5-) + ADP + phosphate <=> acetyl-CoA(4-) + ATP + bicarbonate  (intracellular)
   Genes: PANA_0809 or PANA_2668 or PANA_3571 or PANA_3572

Subsystem: Aflatoxin biosynthesis